AGORA2 Helicobacter pylori Hp P 41: Pentose phosphate pathway
Organism: Helicobacter pylori Hp P 41
20 reactions and 17 genes.
Reactions are grouped by the subsystem they have in other AGORA2 strains.

1. arabinose isomerase (ARABI), EC 5.3.1.3
   D-Arabinose <-> D-ribulose  (cytoplasm)

2. D-ribulokinase (reversible) (RBK_Dr), EC 2.7.1.16, 2.7.1.47
   ATP + D-ribulose <-> ADP + H+ + D-ribulose 5-phosphate(2-)  (cytoplasm)
   Genes: WP_000733531.1 or AYS13_RS01175
   KEGG R01526; MetaNetX MNXR103432

3. Ribulose 5-Phosphate 3-Epimerase (RPE), EC 5.1.3.1
   D-ribulose 5-phosphate(2-) <-> D-xylulose 5-phosphate(2-)  (cytoplasm)
   Genes: AYS13_RS07420 or WP_000861399.1
   KEGG R01529; MetaNetX MNXR104083

4. D-xylulose-5-phosphate:thiamin diphosphate glycolaldehydetransferase (TDPGAT)
   H+ + Thiamine diphosphate + D-xylulose 5-phosphate(2-) <-> alpha,beta-Dihydroxyethyl-ThDP + Glyceraldehyde 3-phosphate  (cytoplasm)
   Genes: WP_001180304.1

5. Transaldolase (TALA), EC 2.2.1.2
   Glyceraldehyde 3-phosphate + Sedoheptulose 7-phosphate <-> D-Erythrose 4-phosphate + D-Fructose 6-phosphate  (cytoplasm)
   Genes: 992088.3.1606_41.peg
   KEGG R01827; MetaNetX MNXR104715

6. Sedoheptulose 1,7-bisphosphate D-glyceraldehyde-3-phosphate-lyase (FBA3), EC 4.1.2.13
   Sedoheptulose 1,7-bisphosphate <-> Dihydroxyacetone phosphate + D-Erythrose 4-phosphate  (cytoplasm)
   Genes: AYS13_RS01510
   MetaNetX MNXR2186

7. Transketolase (TKT2), EC 2.2.1.1
   D-Erythrose 4-phosphate + D-xylulose 5-phosphate(2-) <-> D-Fructose 6-phosphate + Glyceraldehyde 3-phosphate  (cytoplasm)
   Genes: 992088.3.504_42.peg
   KEGG R01830; MetaNetX MNXR104869

8. Transketolase (TKT1), EC 2.2.1.1
   alpha-D-Ribose 5-phosphate + D-xylulose 5-phosphate(2-) <-> Glyceraldehyde 3-phosphate + Sedoheptulose 7-phosphate  (cytoplasm)
   Genes: 992088.3.504_42.peg
   MetaNetX MNXR104868

9. Ribose-5-Phosphate Isomerase (RPI), EC 5.3.1.6
   alpha-D-Ribose 5-phosphate <-> D-ribulose 5-phosphate(2-)  (cytoplasm)
   Genes: 992088.3.1054_40.peg
   MetaNetX MNXR104084

10. beta-D-Glucose-6-phosphateNADP+ 1-oxoreductase (G6PBDH), EC 1.1.1.49
   beta-D-glucose 6-phosphate + NADP+ <-> 6-phospho-D-glucono-1,5-lactone + H+ + NADPH  (cytoplasm)
   Genes: 992088.3.1261_46.peg
   MetaNetX MNXR2456

11. Glucose 6-Phosphate Dehydrogenase (G6PDH2r), EC 1.1.1.363, 1.1.1.49
   D-Glucose 6-phosphate + NADP+ <-> 6-phospho-D-glucono-1,5-lactone + H+ + NADPH  (cytoplasm)
   Genes: 992088.3.1261_46.peg
   Rhea 15844; KEGG R00835; MetaNetX MNXR99907

12. 6-Phosphogluconolactonase (PGL), EC 3.1.1.31
   6-phospho-D-glucono-1,5-lactone + H2O -> 6-Phospho-D-gluconate + H+  (cytoplasm)
   Genes: 992088.3.1262_31.peg
   Rhea 12559; KEGG R02035; MetaNetX MNXR102539

13. 6-phosphogluconate dehydratase (EDD), EC 4.2.1.12
   6-Phospho-D-gluconate -> 2-Dehydro-3-deoxy-D-gluconate 6-phosphate + H2O  (cytoplasm)
   Genes: 992088.3.1260_2.peg
   MetaNetX MNXR1874

14. 2-dehydro-3-deoxy-phosphogluconate aldolase (EDA), EC 4.1.2.14
   2-Dehydro-3-deoxy-D-gluconate 6-phosphate -> Glyceraldehyde 3-phosphate + Pyruvate  (cytoplasm)

15. Glucose dehydrogenase (ubiquinone-8 as acceptor), periplasmatic (GLCDepp)
   D-glucose [periplasm] + H2O [periplasm] + Ubiquinone-8 [cytoplasm] -> D-gluconate [periplasm] + H+ [periplasm] + Ubiquinol-8 [cytoplasm]

16. gluconokinase (GNK), EC 2.7.1.12
   ATP + D-gluconate -> 6-Phospho-D-gluconate + ADP + H+  (cytoplasm)
   Rhea 19436; KEGG R01737; MetaNetX MNXR100390

17. ATP:Sedoheptulose 1-Phosphotransferase (HMR_9800), EC 2.7.1.3
   Sedoheptulose + ATP <-> Sedoheptulose 1-phosphate + ADP + H+  (cytoplasm)
   Genes: WP_025446840.1
   KEGG R03819

18. Phosphopentomutase (PPM), EC 5.4.2.-, 5.4.2.2, 5.4.2.7
   alpha-D-Ribose 1-phosphate <-> alpha-D-Ribose 5-phosphate  (cytoplasm)
   Genes: AYS13_RS06455 or WP_001172151.1
   MetaNetX MNXR103115

19. Phosphoribosylpyrophosphate Synthetase (PRPPS), EC 2.7.6.1
   ATP + alpha-D-Ribose 5-phosphate <-> AMP + H+ + 5-Phospho-alpha-D-ribose 1-diphosphate  (cytoplasm)
   Genes: AYS13_RS03710 or WP_001880733.1
   MetaNetX MNXR103215

20. 2-Deoxy-D-Ribose 1-Phosphate 1, 5-Phosphomutase Ec:5.4.2.7 (r0570)
   2-Deoxy-D-ribose 1-phosphate <-> 2-deoxy-D-ribose 5-phosphate(2-)  (cytoplasm)
   Genes: AYS13_RS06455 or WP_001172151.1
   MetaNetX MNXR4396

Genes: 992088.3.1260_2.peg, AYS13_RS01510, 992088.3.1261_46.peg, WP_025446840.1, 992088.3.1262_31.peg, AYS13_RS06455, WP_001172151.1, AYS13_RS03710, WP_001880733.1, WP_000733531.1, AYS13_RS01175, AYS13_RS07420, WP_000861399.1, 992088.3.1054_40.peg, 992088.3.1606_41.peg, WP_001180304.1, 992088.3.504_42.peg